Fatty acid synthesis in Staphylococcus aureus subsp aureus 21201
Subsystem of AGORA2 Staphylococcus aureus subsp aureus 21201, a genome-scale metabolic model of Staphylococcus aureus subsp aureus 21201, version 2.01. It holds 124 reactions and 11 genes.

1. 2-methylpropionyl-ACPmalonyl-[acyl-carrier-protein] C-acyltransferase (decarboxylating), EC 2.3.1.41
   2-methylpropionyl-ACP,isobutyryl-ACP + H+ + Malonyl-[acyl-carrier protein] => 4-methyl-3-oxo-pentanoyl-ACP + acyl carrier protein + CO2  (cytosol)
   Genes: SA21201_RS08725 and SA21201_RS08720

2. 4-methyl-3-oxo-pentanoyl-ACPNADP+ oxidoreductase, EC 1.1.1.100
   4-methyl-3-oxo-pentanoyl-ACP + H+ + NADPH <=> 4-methyl-3-hydroxy-pentanoyl-ACP + NADP+  (cytosol)
   Genes: SA21201_RS03785

3. 3-methylbutanoyl-ACPmalonyl-[acyl-carrier-protein] C-acyltransferase (decarboxylating), EC 2.3.1.41
   3-methylbutanoyl-ACP,isovaleryl-ACP + H+ + Malonyl-[acyl-carrier protein] => 5-methyl-3-oxo-hexanoyl-ACP + acyl carrier protein + CO2  (cytosol)
   Genes: SA21201_RS08725 and SA21201_RS08720

4. 5-methyl-3-oxo-hexanoyl-ACPNADP+ oxidoreductase, EC 1.1.1.100
   5-methyl-3-oxo-hexanoyl-ACP + H+ + NADPH <=> 5-methyl-3-hydroxy-hexanoyl-ACP + NADP+  (cytosol)
   Genes: SA21201_RS03785

5. 5-methyl-3-hydroxy-hexanoyl-ACP hydro-lyase, EC 4.2.1.59
   5-methyl-3-hydroxy-hexanoyl-ACP => 5-methyl-trans-hex-2-enoyl-ACP + H2O  (cytosol)

6. 5-methyl-trans-hex-2-enoyl-ACPNAD+ oxidoreductase (A-specific), EC 1.3.1.9
   5-methyl-trans-hex-2-enoyl-ACP + H+ + NADH => 5-methyl-hexanoyl-ACP + NAD+  (cytosol)
   Genes: SA21201_RS08590

7. 5-methyl-hexanoyl-ACPmalonyl-[acyl-carrier-protein] C-acyltransferase (decarboxylating), EC 2.3.1.41
   5-methyl-hexanoyl-ACP + H+ + Malonyl-[acyl-carrier protein] => 7-methyl-3-oxo-octanoyl-ACP + acyl carrier protein + CO2  (cytosol)
   Genes: SA21201_RS08720 and SA21201_RS08725

8. 7-methyl-3-oxo-octanoyl-ACPNADP+ oxidoreductase, EC 1.1.1.100
   7-methyl-3-oxo-octanoyl-ACP + H+ + NADPH <=> 7-methyl-3-hydroxy-octanoyl-ACP + NADP+  (cytosol)
   Genes: SA21201_RS03785

9. 7-methyl-3-hydroxy-octanoyl-ACP hydro-lyase, EC 4.2.1.59
   7-methyl-3-hydroxy-octanoyl-ACP => 7-methyl-trans-oct-2-enoyl-ACP + H2O  (cytosol)

10. 7-methyl-trans-oct-2-enoyl-ACPNAD+ oxidoreductase (A-specific), EC 1.3.1.9
   7-methyl-trans-oct-2-enoyl-ACP + H+ + NADH => 7-methyl-octanoyl-ACP + NAD+  (cytosol)
   Genes: SA21201_RS08590

11. 7-methyl-octanoyl-ACPmalonyl-[acyl-carrier-protein] C-acyltransferase (decarboxylating), EC 2.3.1.41
   7-methyl-octanoyl-ACP + H+ + Malonyl-[acyl-carrier protein] => 9-methyl-3-oxo-decanoyl-ACP + acyl carrier protein + CO2  (cytosol)
   Genes: SA21201_RS08720 and SA21201_RS08725

12. 9-methyl-3-oxo-decanoyl-ACPNADP+ oxidoreductase, EC 1.1.1.100
   9-methyl-3-oxo-decanoyl-ACP + H+ + NADPH <=> 9-methyl-3-hydroxy-decanoyl-ACP + NADP+  (cytosol)
   Genes: SA21201_RS03785

13. 9-methyl-3-hydroxy-decanoyl-ACP hydro-lyase, EC 4.2.1.59
   9-methyl-3-hydroxy-decanoyl-ACP => 9-methyl-trans-dec-2-enoyl-ACP + H2O  (cytosol)

14. 9-methyl-trans-dec-2-enoyl-ACPNAD+ oxidoreductase (A-specific), EC 1.3.1.9
   9-methyl-trans-dec-2-enoyl-ACP + H+ + NADH => 9-methyl-decanoyl-ACP + NAD+  (cytosol)
   Genes: SA21201_RS08590

15. 9-methyl-decanoyl-ACPmalonyl-[acyl-carrier-protein] C-acyltransferase (decarboxylating), EC 2.3.1.41
   9-methyl-decanoyl-ACP + H+ + Malonyl-[acyl-carrier protein] => 11-methyl-3-oxo-dodecanoyl-ACP + acyl carrier protein + CO2  (cytosol)
   Genes: SA21201_RS08720 and SA21201_RS08725

16. 11-methyl-3-oxo-dodecanoyl-ACPNADP+ oxidoreductase, EC 1.1.1.100
   11-methyl-3-oxo-dodecanoyl-ACP + H+ + NADPH <=> 11-methyl-3-hydroxy-dodecanoyl-ACP + NADP+  (cytosol)
   Genes: SA21201_RS03785

17. 11-methyl-3-hydroxy-dodecanoyl-ACP hydro-lyase, EC 4.2.1.59
   11-methyl-3-hydroxy-dodecanoyl-ACP => 11-methyl-trans-dodec-2-enoyl-ACP + H2O  (cytosol)

18. 11-methyl-trans-dodec-2-enoyl-ACPNAD+ oxidoreductase (A-specific), EC 1.3.1.9
   11-methyl-trans-dodec-2-enoyl-ACP + H+ + NADH => 11-methyl-dodecanoyl-ACP + NAD+  (cytosol)
   Genes: SA21201_RS08590

19. 11-methyl-dodecanoyl-ACPmalonyl-[acyl-carrier-protein] C-acyltransferase (decarboxylating), EC 2.3.1.41
   11-methyl-dodecanoyl-ACP + H+ + Malonyl-[acyl-carrier protein] => 13-methyl-3-oxo-tetra-decanoyl-ACP + acyl carrier protein + CO2  (cytosol)
   Genes: SA21201_RS08725 and SA21201_RS08720

20. 13-methyl-3-oxo-tetra-decanoyl-ACPNADP+ oxidoreductase, EC 1.1.1.100
   13-methyl-3-oxo-tetra-decanoyl-ACP + H+ + NADPH <=> 13-methyl-3-hydroxy-tetra-decanoyl-ACP + NADP+  (cytosol)
   Genes: SA21201_RS03785

21. 13-methyl-3-hydroxy-tetra-decanoyl-ACP hydro-lyase, EC 4.2.1.59
   13-methyl-3-hydroxy-tetra-decanoyl-ACP => 13-methyl-trans-tetra-dec-2-enoyl-ACP + H2O  (cytosol)

22. 13-methyl-trans-tetra-dec-2-enoyl-ACPNAD+ oxidoreductase (A-specific), EC 1.3.1.9
   13-methyl-trans-tetra-dec-2-enoyl-ACP + H+ + NADH => 13-methyl-tetra-decanoyl-ACP + NAD+  (cytosol)
   Genes: SA21201_RS08590

23. 13-methyl-tetra-decanoyl-ACPmalonyl-[acyl-carrier-protein] C-acyltransferase (decarboxylating), EC 2.3.1.41
   13-methyl-tetra-decanoyl-ACP + H+ + Malonyl-[acyl-carrier protein] => 15-methyl-3-oxo-hexa-decanoyl-ACP + acyl carrier protein + CO2  (cytosol)
   Genes: SA21201_RS08725 and SA21201_RS08720

24. 15-methyl-3-oxo-hexa-decanoyl-ACPNADP+ oxidoreductase, EC 1.1.1.100
   15-methyl-3-oxo-hexa-decanoyl-ACP + H+ + NADPH <=> 15-methyl-3-hydroxy-hexa-decanoyl-ACP + NADP+  (cytosol)
   Genes: SA21201_RS03785

25. 15-methyl-3-hydroxy-hexa-decanoyl-ACP hydro-lyase, EC 4.2.1.59
   15-methyl-3-hydroxy-hexa-decanoyl-ACP => 15-methyl-trans-hexa-dec-2-enoyl-ACP + H2O  (cytosol)

26. 15-methyl-trans-hexa-dec-2-enoyl-ACPNAD+ oxidoreductase (A-specific), EC 1.3.1.9
   15-methyl-trans-hexa-dec-2-enoyl-ACP + H+ + NADH => 15-methyl-hexa-decanoyl-ACP + NAD+  (cytosol)
   Genes: SA21201_RS08590

27. 4-methyl-3-oxo-hexanoyl-ACPmalonyl-[acyl-carrier-protein] C-acyltransferase (decarboxylating), EC 2.3.1.41
   2-methylbutanoyl-ACP,2-methylbutyryl-ACP + H+ + Malonyl-[acyl-carrier protein] => 4-methyl-3-oxo-hexanoyl-ACP + acyl carrier protein + CO2  (cytosol)
   Genes: SA21201_RS08725 and SA21201_RS08720

28. 4-methyl-3-oxo-hexanoyl-ACPNADP+ oxidoreductase, EC 1.1.1.100
   4-methyl-3-oxo-hexanoyl-ACP + H+ + NADPH <=> 4-methyl-3-hydroxy-hexanoyl-ACP + NADP+  (cytosol)
   Genes: SA21201_RS03785

29. 4-methyl-3-hydroxy-hexanoyl-ACP hydro-lyase, EC 4.2.1.59
   4-methyl-3-hydroxy-hexanoyl-ACP => 4-methyl-trans-hex-2-enoyl-ACP + H2O  (cytosol)

30. 4-methyl-trans-hex-2-enoyl-ACPNAD+ oxidoreductase (A-specific), EC 1.3.1.9
   4-methyl-trans-hex-2-enoyl-ACP + H+ + NADH => 4-methyl-hexanoyl-ACP + NAD+  (cytosol)
   Genes: SA21201_RS08590

31. 4-methyl-hexanoyl-ACPmalonyl-[acyl-carrier-protein] C-acyltransferase (decarboxylating), EC 2.3.1.41
   4-methyl-hexanoyl-ACP + H+ + Malonyl-[acyl-carrier protein] => 6-methyl-3-oxo-octanoyl-ACP + acyl carrier protein + CO2  (cytosol)
   Genes: SA21201_RS08725 and SA21201_RS08720

32. 6-methyl-3-oxo-octanoyl-ACPNADP+ oxidoreductase, EC 1.1.1.100
   6-methyl-3-oxo-octanoyl-ACP + H+ + NADPH <=> 6-methyl-3-hydroxy-octanoyl-ACP + NADP+  (cytosol)
   Genes: SA21201_RS03785

33. 6-methyl-3-hydroxy-octanoyl-ACP hydro-lyase, EC 4.2.1.59
   6-methyl-3-hydroxy-octanoyl-ACP => 6-methyl-trans-oct-2-enoyl-ACP + H2O  (cytosol)

34. 6-methyl-trans-oct-2-enoyl-ACPNAD+ oxidoreductase (A-specific), EC 1.3.1.9
   6-methyl-trans-oct-2-enoyl-ACP + H+ + NADH => 6-methyl-octanoyl-ACP + NAD+  (cytosol)
   Genes: SA21201_RS08590

35. 6-methyl-octanoyl-ACPmalonyl-[acyl-carrier-protein] C-acyltransferase (decarboxylating), EC 2.3.1.41
   6-methyl-octanoyl-ACP + H+ + Malonyl-[acyl-carrier protein] => 8-methyl-3-oxo-decanoyl-ACP + acyl carrier protein + CO2  (cytosol)
   Genes: SA21201_RS08725 and SA21201_RS08720

36. 8-methyl-3-oxo-decanoyl-ACPNADP+ oxidoreductase, EC 1.1.1.100
   8-methyl-3-oxo-decanoyl-ACP + H+ + NADPH <=> 8-methyl-3-hydroxy-decanoyl-ACP + NADP+  (cytosol)
   Genes: SA21201_RS03785

37. 8-methyl-3-hydroxy-decanoyl-ACP hydro-lyase, EC 4.2.1.59
   8-methyl-3-hydroxy-decanoyl-ACP => 8-methyl-trans-dec-2-enoyl-ACP + H2O  (cytosol)

38. 8-methyl-trans-dec-2-enoyl-ACPNAD+ oxidoreductase (A-specific), EC 1.3.1.9
   8-methyl-trans-dec-2-enoyl-ACP + H+ + NADH => 8-methyl-decanoyl-ACP + NAD+  (cytosol)
   Genes: SA21201_RS08590

39. 8-methyl-decanoyl-ACPmalonyl-[acyl-carrier-protein] C-acyltransferase (decarboxylating), EC 2.3.1.41
   8-methyl-decanoyl-ACP + H+ + Malonyl-[acyl-carrier protein] => 10-methyl-3-oxo-dodecanoyl-ACP + acyl carrier protein + CO2  (cytosol)
   Genes: SA21201_RS08725 and SA21201_RS08720

40. 10-methyl-3-oxo-dodecanoyl-ACPNADP+ oxidoreductase, EC 1.1.1.100
   10-methyl-3-oxo-dodecanoyl-ACP + H+ + NADPH <=> 10-methyl-3-hydroxy-dodecanoyl-ACP + NADP+  (cytosol)
   Genes: SA21201_RS03785

41. 10-methyl-3-hydroxy-dodecanoyl-ACP hydro-lyase, EC 4.2.1.59
   10-methyl-3-hydroxy-dodecanoyl-ACP => 10-methyl-trans-dodec-2-enoyl-ACP + H2O  (cytosol)

42. 10-methyl-trans-dodec-2-enoyl-ACPNAD+ oxidoreductase (A-specific), EC 1.3.1.9
   10-methyl-trans-dodec-2-enoyl-ACP + H+ + NADH => 10-methyl-dodecanoyl-ACP + NAD+  (cytosol)
   Genes: SA21201_RS08590

43. 10-methyl-dodecanoyl-ACPmalonyl-[acyl-carrier-protein] C-acyltransferase (decarboxylating), EC 2.3.1.41
   10-methyl-dodecanoyl-ACP + H+ + Malonyl-[acyl-carrier protein] => 12-methyl-3-oxo-tetra-decanoyl-ACP + acyl carrier protein + CO2  (cytosol)
   Genes: SA21201_RS08720 and SA21201_RS08725

44. 12-methyl-3-oxo-tetra-decanoyl-ACPNADP+ oxidoreductase, EC 1.1.1.100
   12-methyl-3-oxo-tetra-decanoyl-ACP + H+ + NADPH <=> 12-methyl-3-hydroxy-tetra-decanoyl-ACP + NADP+  (cytosol)
   Genes: SA21201_RS03785

45. 12-methyl-3-hydroxy-tetra-decanoyl-ACP hydro-lyase, EC 4.2.1.59
   12-methyl-3-hydroxy-tetra-decanoyl-ACP => 12-methyl-trans-tetra-dec-2-enoyl-ACP + H2O  (cytosol)

46. 12-methyl-trans-tetra-dec-2-enoyl-ACPNAD+ oxidoreductase (A-specific), EC 1.3.1.9
   12-methyl-trans-tetra-dec-2-enoyl-ACP + H+ + NADH => 12-methyl-tetra-decanoyl-ACP + NAD+  (cytosol)
   Genes: SA21201_RS08590

47. 12-methyl-tetra-decanoyl-ACPmalonyl-[acyl-carrier-protein] C-acyltransferase (decarboxylating), EC 2.3.1.41
   12-methyl-tetra-decanoyl-ACP + H+ + Malonyl-[acyl-carrier protein] => 14-methyl-3-oxo-hexa-decanoyl-ACP + acyl carrier protein + CO2  (cytosol)
   Genes: SA21201_RS08725 and SA21201_RS08720

48. 14-methyl-3-oxo-hexa-decanoyl-ACPNADP+ oxidoreductase, EC 1.1.1.100
   14-methyl-3-oxo-hexa-decanoyl-ACP + H+ + NADPH <=> 14-methyl-3-hydroxy-hexa-decanoyl-ACP + NADP+  (cytosol)
   Genes: SA21201_RS03785

49. 14-methyl-3-hydroxy-hexa-decanoyl-ACP hydro-lyase, EC 4.2.1.59
   14-methyl-3-hydroxy-hexa-decanoyl-ACP => 14-methyl-trans-hexa-dec-2-enoyl-ACP + H2O  (cytosol)

50. 14-methyl-trans-hexa-dec-2-enoyl-ACPNAD+ oxidoreductase (A-specific), EC 1.3.1.9
   14-methyl-trans-hexa-dec-2-enoyl-ACP + H+ + NADH => 14-methyl-hexa-decanoyl-ACP + NAD+  (cytosol)
   Genes: SA21201_RS08590

51. acyl-CoA dehydrogenase (octanoyl-CoA), reversed, EC 1.3.8.7, 1.3.8.8
   H+ + NADH + trans-Oct-2-enoyl-CoA => NAD+ + Octanoyl-CoA (n-C8:0CoA)  (cytosol)
   Genes: SA21201_RS12960 or SA21201_RS09525

52. acyl-CoA dehydrogenase (decanoyl-CoA), reversed, EC 1.3.8.7, 1.3.8.8
   trans-Dec-2-enoyl-CoA + H+ + NADH => Decanoyl-CoA (n-C10:0CoA) + NAD+  (cytosol)
   Genes: SA21201_RS12960 or SA21201_RS09525

53. acyl-CoA dehydrogenase (dodecanoyl-CoA), reversed, EC 1.3.8.7, 1.3.8.8
   trans-Dodec-2-enoyl-CoA + H+ + NADH => Dodecanoyl-CoA (n-C12:0CoA) + NAD+  (cytosol)
   Genes: SA21201_RS12960 or SA21201_RS09525

54. acyl-CoA dehydrogenase (tetradecanoyl-CoA), reversed, EC 1.3.8.7, 1.3.8.8
   H+ + NADH + trans-Tetradec-2-enoyl-CoA => NAD+ + Tetradecanoyl-CoA (n-C14:0CoA)  (cytosol)
   Genes: SA21201_RS09525 or SA21201_RS12960

55. acyl-CoA dehydrogenase (hexadecanoyl-CoA), irreversible, EC 1.3.8.7, 1.3.8.8
   H+ + trans-Hexadec-2-enoyl-CoA + NADH => NAD+ + Palmitoyl-CoA (n-C16:0CoA)  (cytosol)
   Genes: SA21201_RS09525 or SA21201_RS12960

56. 10-methyl-trans-undec-2-enoyl-ACPNAD+ oxidoreductase (A-specific), EC 1.3.1.9
   10-methyl-trans-undec-2-enoyl-ACP + H+ + NADH => 10-methyl-undecanoyl-ACP + NAD+  (cytosol)
   Genes: SA21201_RS08590

57. 10-methyl-undecanoyl-ACPmalonyl-[acyl-carrier-protein] C-acyltransferase (decarboxylating), EC 2.3.1.41
   10-methyl-undecanoyl-ACP + H+ + Malonyl-[acyl-carrier protein] => 12-methyl-3-oxo-tridecanoyl-ACP + acyl carrier protein + CO2  (cytosol)
   Genes: SA21201_RS08725 and SA21201_RS08720

58. 12-methyl-3-oxo-tridecanoyl-ACPNADP+ oxidoreductase, EC 1.1.1.100
   12-methyl-3-oxo-tridecanoyl-ACP + H+ + NADPH <=> 12-methyl-3-hydroxy-tridecanoyl-ACP + NADP+  (cytosol)
   Genes: SA21201_RS03785

59. 12-methyl-trans-tridec-2-enoyl-ACPNAD+ oxidoreductase (A-specific), EC 1.3.1.9
   12-methyl-trans-tridec-2-enoyl-ACP + H+ + NADH => 12-methyl-tridecanoyl-ACP + NAD+  (cytosol)
   Genes: SA21201_RS08590

60. 12-methyl-tridecanoyl-ACPmalonyl-[acyl-carrier-protein] C-acyltransferase (decarboxylating), EC 2.3.1.41
   12-methyl-tridecanoyl-ACP + H+ + Malonyl-[acyl-carrier protein] => 14-methyl-3-oxo-pentadecanoyl-ACP + acyl carrier protein + CO2  (cytosol)
   Genes: SA21201_RS08720 and SA21201_RS08725

61. 14-methyl-3-oxo-pentadecanoyl-ACPNADP+ oxidoreductase, EC 1.1.1.100
   14-methyl-3-oxo-pentadecanoyl-ACP + H+ + NADPH <=> 14-methyl-3-hydroxy-pentadecanoyl-ACP + NADP+  (cytosol)
   Genes: SA21201_RS03785

62. 14-methyl-trans-pentadec-2-enoyl-ACPNAD+ oxidoreductase (A-specific), EC 1.3.1.9
   14-methyl-trans-pentadec-2-enoyl-ACP + H+ + NADH => 14-methyl-pentadecanoyl-ACP + NAD+  (cytosol)
   Genes: SA21201_RS08590

63. 4-methyl-trans-pent-2-enoyl-ACPNAD+ oxidoreductase (A-specific), EC 1.3.1.9
   4-methyl-trans-pent-2-enoyl-ACP + H+ + NADH => 4-methyl-pentanoyl-ACP + NAD+  (cytosol)
   Genes: SA21201_RS08590

64. 4-methyl-pentanoyl-ACPmalonyl-[acyl-carrier-protein] C-acyltransferase (decarboxylating), EC 2.3.1.41
   4-methyl-pentanoyl-ACP + H+ + Malonyl-[acyl-carrier protein] => 6-methyl-3-oxo-heptanoyl-ACP + acyl carrier protein + CO2  (cytosol)
   Genes: SA21201_RS08725 and SA21201_RS08720

65. 6-methyl-3-oxo-heptanoyl-ACPNADP+ oxidoreductase, EC 1.1.1.100
   6-methyl-3-oxo-heptanoyl-ACP + H+ + NADPH <=> 6-methyl-3-hydroxy-heptanoyl-ACP + NADP+  (cytosol)
   Genes: SA21201_RS03785

66. 6-methyl-trans-hept-2-enoyl-ACPNAD+ oxidoreductase (A-specific), EC 1.3.1.9
   6-methyl-trans-hept-2-enoyl-ACP + H+ + NADH => 6-methyl-heptanoyl-ACP + NAD+  (cytosol)
   Genes: SA21201_RS08590

67. 6-methyl-heptanoyl-ACPmalonyl-[acyl-carrier-protein] C-acyltransferase (decarboxylating), EC 2.3.1.41
   6-methyl-heptanoyl-ACP + H+ + Malonyl-[acyl-carrier protein] => 8-methyl-3-oxo-nonanoyl-ACP + acyl carrier protein + CO2  (cytosol)
   Genes: SA21201_RS08720 and SA21201_RS08725

68. 8-methyl-3-oxo-nonanoyl-ACPNADP+ oxidoreductase, EC 1.1.1.100
   8-methyl-3-oxo-nonanoyl-ACP + H+ + NADPH <=> 8-methyl-3-hydroxy-nonanoyl-ACP + NADP+  (cytosol)
   Genes: SA21201_RS03785

69. 8-methyl-trans-non-2-enoyl-ACPNAD+ oxidoreductase (A-specific), EC 1.3.1.9
   8-methyl-trans-non-2-enoyl-ACP + H+ + NADH => 8-methyl-nonanoyl-ACP + NAD+  (cytosol)
   Genes: SA21201_RS08590

70. 8-methyl-nonanoyl-ACPmalonyl-[acyl-carrier-protein] C-acyltransferase (decarboxylating), EC 2.3.1.41
   8-methyl-nonanoyl-ACP + H+ + Malonyl-[acyl-carrier protein] => 10-methyl-3-oxo-undecanoyl-ACP + acyl carrier protein + CO2  (cytosol)
   Genes: SA21201_RS08720 and SA21201_RS08725

71. 10-methyl-3-oxo-undecanoyl-ACPNADP+ oxidoreductase, EC 1.1.1.100
   10-methyl-3-oxo-undecanoyl-ACP + H+ + NADPH <=> 10-methyl-3-hydroxy-undecanoyl-ACP + NADP+  (cytosol)
   Genes: SA21201_RS03785

72. 2-Methylprop-2-enoyl-CoA (2-Methylbut-2-enoyl-CoA), EC 4.2.1.17
   2-methylcrotonoyl-CoA(4-) + H2O <=> (2S,3S)-3-hydroxy-2-methylbutanoyl-CoA(4-)  (cytosol)
   Genes: SA21201_RS12675

73. 3-hydroxyacyl-CoA dehydrogenase (2-Methylacetoacetyl-CoA), EC 1.1.1.35
   (2S,3S)-3-hydroxy-2-methylbutanoyl-CoA(4-) + NAD+ <=> 2-methylacetoacetyl-CoA(4-) + H+ + NADH  (cytosol)
   Genes: (SA21201_RS05420 or SA21201_RS12675) and SA21201_RS12675

74. Fatty-Acid- Coenzyme A Ligase (Tetradecanoate), EC 6.2.1.3
   ATP + CoA + tetradecanoate (n-C14:0) => AMP + Diphosphate + Tetradecanoyl-CoA (n-C14:0CoA)  (cytosol)
   Genes: SA21201_RS12665 or SA21201_RS17115 or SA21201_RS12945

75. C160 Fatty Acid Activation, EC 6.2.1.3
   ATP + CoA + Hexadecanoate (n-C16:0) => AMP + Palmitoyl-CoA (n-C16:0CoA) + Diphosphate  (cytosol)
   Genes: SA21201_RS12945 or SA21201_RS17115 or SA21201_RS12665

76. Fatty-Acid- Coenzyme A Ligase (Hexadecenoate)
   ATP + CoA + Hexadecenoate (n-C16:1) <=> AMP + Hexadecenoyl-CoA (n-C16:1CoA) + Diphosphate  (cytosol)
   Genes: SA21201_RS12945 or SA21201_RS17115 or SA21201_RS12665

77. C180 Fatty Acid Activation, EC 6.2.1.3
   ATP + CoA + octadecanoate (n-C18:0) => AMP + Diphosphate + Stearoyl-CoA (n-C18:0CoA)  (cytosol)
   Genes: SA21201_RS12945 or SA21201_RS17115 or SA21201_RS12665

78. C181 Fatty Acid Activation, EC 6.2.1.3
   ATP + CoA + octadecenoate (n-C18:1) => AMP + Octadecenoyl-CoA (n-C18:1CoA) + Diphosphate  (cytosol)
   Genes: SA21201_RS12945 or SA21201_RS12665 or SA21201_RS17115

79. fatty-acid--CoA ligase (ANTEISO15), EC 6.2.1.3
   ATP + CoA + Fatty acid (Anteiso-C15:0) <=> fa4coa,Anteiso-C15:0 CoA Anteisopentadecanoyl-CoA + AMP + Diphosphate  (cytosol)
   Genes: SA21201_RS12945 or SA21201_RS12665 or SA21201_RS17115

80. fatty-acid--CoA ligase (ANTEISO17), EC 6.2.1.3
   ATP + CoA + Fatty acid (Anteiso-C17:0) <=> fa12coa,Anteiso-C17:0 CoA Anteisoheptadecanoyl-CoA + AMP + Diphosphate  (cytosol)
   Genes: SA21201_RS12665 or SA21201_RS17115 or SA21201_RS12945

81. fatty-acid--CoA ligase (ISO14), EC 6.2.1.3
   ATP + CoA + Fatty acid (Iso-C14:0) <=> AMP + fa1coa,Iso-C14:0 CoA Isotetradecanoyl-CoA + Diphosphate  (cytosol)
   Genes: SA21201_RS12665 or SA21201_RS17115 or SA21201_RS12945

82. fatty-acid--CoA ligase (ISO15), EC 6.2.1.3
   ATP + CoA + Fatty acid (Iso-C15:0) <=> AMP + fa3coa,Iso-C15:0 CoA Isopentadecanoyl-CoA + Diphosphate  (cytosol)
   Genes: SA21201_RS17115 or SA21201_RS12665 or SA21201_RS12945

83. fatty-acid--CoA ligase (ISO16), EC 6.2.1.3
   ATP + CoA + Fatty acid (iso-C16:0) <=> AMP + fa6coa,Iso-C16:0 CoA Isohexadecanoyl-CoA + Diphosphate  (cytosol)
   Genes: SA21201_RS12945 or SA21201_RS12665 or SA21201_RS17115

84. fatty-acid--CoA ligase (ISO17), EC 6.2.1.3
   ATP + CoA + Fatty acid (Iso-C17:0) <=> AMP + fa11coa, Iso-C17:0 CoA Isoheptadecanoyl-CoA + Diphosphate  (cytosol)
   Genes: SA21201_RS12945 or SA21201_RS17115 or SA21201_RS12665

85. 3-hydroxyacyl-CoA dehydrogenase (acetoacetyl-CoA), EC 1.1.1.35
   Acetoacetyl-CoA + H+ + NADH <=> (S)-3-hydroxybutanoyl-CoA(4-) + NAD+  (cytosol)
   Genes: (SA21201_RS12675 or SA21201_RS05420) and SA21201_RS12675

86. 3-hydroxyacyl-CoA dehydrogenase (3-oxohexanoyl-CoA), EC 1.1.1.35
   3-Oxohexanoyl-CoA + H+ + NADH <=> (S)-3-Hydroxyhexanoyl-CoA + NAD+  (cytosol)
   Genes: (SA21201_RS05420 or SA21201_RS12675) and SA21201_RS12675

87. 3-hydroxyacyl-CoA dehydrogenase (3-oxooctanoyl-CoA), EC 1.1.1.35
   3-Oxooctanoyl-CoA + H+ + NADH <=> (S)-3-Hydroxyoctanoyl-CoA + NAD+  (cytosol)
   Genes: SA21201_RS12675 and (SA21201_RS05420 or SA21201_RS12675)

88. 3-hydroxyacyl-CoA dehydrogenase (3-oxodecanoyl-CoA), EC 1.1.1.35
   3-Oxodecanoyl-CoA + H+ + NADH <=> (S)-3-Hydroxydecanoyl-CoA + NAD+  (cytosol)
   Genes: (SA21201_RS12675 or SA21201_RS05420) and SA21201_RS12675

89. 3-hydroxyacyl-CoA dehydrogenase (3-oxododecanoyl-CoA), EC 1.1.1.35
   3-Oxododecanoyl-CoA + H+ + NADH <=> (S)-3-Hydroxydodecanoyl-CoA + NAD+  (cytosol)
   Genes: SA21201_RS12675 and (SA21201_RS12675 or SA21201_RS05420)

90. 3-hydroxyacyl-CoA dehydrogenase (3-oxotetradecanoyl-CoA), EC 1.1.1.35
   3-Oxotetradecanoyl-CoA + H+ + NADH <=> (S)-3-Hydroxytetradecanoyl-CoA + NAD+  (cytosol)
   Genes: SA21201_RS12675 and (SA21201_RS12675 or SA21201_RS05420)

91. 3-hydroxyacyl-CoA dehydrogenase (3-oxohexadecanoyl-CoA), EC 1.1.1.35
   3-oxopalmitoyl-CoA(4-) + H+ + NADH <=> (S)-3-Hydroxyhexadecanoyl-CoA + NAD+  (cytosol)
   Genes: SA21201_RS12675 and (SA21201_RS05420 or SA21201_RS12675)

92. 3-hydroxyadipyl-CoA dehydrogenase (NADH), EC 1.1.1.35
   (3S)-3-Hydroxyadipyl-CoA + NAD+ => H+ + NADH + 3-Oxoadipyl-CoA  (cytosol)
   Genes: SA21201_RS12675 and (SA21201_RS12675 or SA21201_RS05420)

93. beta-ketoacyl-ACP synthase, EC 2.3.1.41
   Acetyl-ACP + H+ + Malonyl-[acyl-carrier protein] => acyl carrier protein + Acetoacetyl-ACP + CO2  (cytosol)
   Genes: SA21201_RS08725 and SA21201_RS08720

94. 3-oxoacyl-[acyl-carrier-protein] reductase (n-C4:0), EC 1.1.1.100
   Acetoacetyl-ACP + H+ + NADPH <=> (3R)-3-Hydroxyacyl-[acyl-carrier protein] + NADP+  (cytosol)
   Genes: SA21201_RS03785

95. 3-hydroxyacyl-[acyl-carrier-protein] dehydratase (n-C4:0), EC 4.2.1.59
   (3R)-3-Hydroxyacyl-[acyl-carrier protein] => But-2-enoyl-[acyl-carrier protein] + H2O  (cytosol)

96. enoyl-[acyl-carrier-protein] reductase (NADH) (n-C4:0), EC 1.3.1.9
   But-2-enoyl-[acyl-carrier protein] + H+ + NADH => Butyryl-ACP (n-C4:0ACP) + NAD+  (cytosol)
   Genes: SA21201_RS08590

97. 3-oxoacyl-[acyl-carrier-protein] synthase (n-C6:0), EC 2.3.1.41
   Butyryl-ACP (n-C4:0ACP) + H+ + Malonyl-[acyl-carrier protein] => 3-Oxohexanoyl-[acyl-carrier protein] + acyl carrier protein + CO2  (cytosol)
   Genes: SA21201_RS08725 and SA21201_RS08720

98. 3-oxoacyl-[acyl-carrier-protein] reductase (n-C6:0), EC 1.1.1.100
   3-Oxohexanoyl-[acyl-carrier protein] + H+ + NADPH <=> (R)-3-Hydroxyhexanoyl-[acyl-carrier protein] + NADP+  (cytosol)
   Genes: SA21201_RS03785

99. 3-hydroxyacyl-[acyl-carrier-protein] dehydratase (n-C6:0), EC 4.2.1.59
   (R)-3-Hydroxyhexanoyl-[acyl-carrier protein] => H2O + trans-Hex-2-enoyl-[acyl-carrier protein]  (cytosol)

100. enoyl-[acyl-carrier-protein] reductase (NADH) (n-C6:0), EC 1.3.1.9
   H+ + NADH + trans-Hex-2-enoyl-[acyl-carrier protein] => Hexanoyl-ACP (n-C6:0ACP) + NAD+  (cytosol)
   Genes: SA21201_RS08590

101. 3-oxoacyl-[acyl-carrier-protein] synthase (n-C8:0), EC 2.3.1.41
   H+ + Hexanoyl-ACP (n-C6:0ACP) + Malonyl-[acyl-carrier protein] => 3-Oxooctanoyl-[acyl-carrier protein] + acyl carrier protein + CO2  (cytosol)
   Genes: SA21201_RS08725 and SA21201_RS08720

102. 3-oxoacyl-[acyl-carrier-protein] reductase (n-C8:0), EC 1.1.1.100
   3-Oxooctanoyl-[acyl-carrier protein] + H+ + NADPH <=> (R)-3-Hydroxyoctanoyl-[acyl-carrier protein] + NADP+  (cytosol)
   Genes: SA21201_RS03785

103. 3-hydroxyacyl-[acyl-carrier-protein] dehydratase (n-C8:0), EC 4.2.1.59
   (R)-3-Hydroxyoctanoyl-[acyl-carrier protein] => H2O + trans-Oct-2-enoyl-[acyl-carrier protein]  (cytosol)

104. enoyl-[acyl-carrier-protein] reductase (NADH) (n-C8:0), EC 1.3.1.9
   H+ + NADH + trans-Oct-2-enoyl-[acyl-carrier protein] => NAD+ + Octanoyl-ACP (n-C8:0ACP)  (cytosol)
   Genes: SA21201_RS08590

105. 3-oxoacyl-[acyl-carrier-protein] synthase (n-C10:0), EC 2.3.1.41
   H+ + Malonyl-[acyl-carrier protein] + Octanoyl-ACP (n-C8:0ACP) => 3-Oxodecanoyl-[acyl-carrier protein] + acyl carrier protein + CO2  (cytosol)
   Genes: SA21201_RS08725 and SA21201_RS08720

106. 3-oxoacyl-[acyl-carrier-protein] reductase (n-C10:0), EC 1.1.1.100
   3-Oxodecanoyl-[acyl-carrier protein] + H+ + NADPH <=> (R)-3-Hydroxydecanoyl-[acyl-carrier protein] + NADP+  (cytosol)
   Genes: SA21201_RS03785

107. 3-hydroxyacyl-[acyl-carrier-protein] dehydratase (n-C10:0), EC 4.2.1.59
   (R)-3-Hydroxydecanoyl-[acyl-carrier protein] => H2O + trans-Dec-2-enoyl-[acyl-carrier protein]  (cytosol)

108. enoyl-[acyl-carrier-protein] reductase (NADH) (n-C10:0), EC 1.3.1.9
   H+ + NADH + trans-Dec-2-enoyl-[acyl-carrier protein] => Decanoyl-ACP (n-C10:0ACP) + NAD+  (cytosol)
   Genes: SA21201_RS08590

109. 3-oxoacyl-[acyl-carrier-protein] synthase (n-C12:0), EC 2.3.1.41
   Decanoyl-ACP (n-C10:0ACP) + H+ + Malonyl-[acyl-carrier protein] => 3-Oxododecanoyl-[acyl-carrier protein] + acyl carrier protein + CO2  (cytosol)
   Genes: SA21201_RS08720 and SA21201_RS08725

110. 3-oxoacyl-[acyl-carrier-protein] reductase (n-C12:0), EC 1.1.1.100
   3-Oxododecanoyl-[acyl-carrier protein] + H+ + NADPH <=> (R)-3-Hydroxydodecanoyl-[acyl-carrier protein] + NADP+  (cytosol)
   Genes: SA21201_RS03785

111. 3-hydroxyacyl-[acyl-carrier-protein] dehydratase (n-C12:0), EC 4.2.1.59
   (R)-3-Hydroxydodecanoyl-[acyl-carrier protein] => H2O + trans-Dodec-2-enoyl-[acyl-carrier protein]  (cytosol)

112. enoyl-[acyl-carrier-protein] reductase (NADH) (n-C12:0), EC 1.3.1.9
   H+ + NADH + trans-Dodec-2-enoyl-[acyl-carrier protein] => Dodecanoyl-ACP (n-C12:0ACP) + NAD+  (cytosol)
   Genes: SA21201_RS08590

113. 3-oxoacyl-[acyl-carrier-protein] synthase (n-C14:0), EC 2.3.1.41
   Dodecanoyl-ACP (n-C12:0ACP) + H+ + Malonyl-[acyl-carrier protein] => 3-Oxotetradecanoyl-[acyl-carrier protein] + acyl carrier protein + CO2  (cytosol)
   Genes: SA21201_RS08720 and SA21201_RS08725

114. 3-oxoacyl-[acyl-carrier-protein] reductase (n-C14:0), EC 1.1.1.100
   3-Oxotetradecanoyl-[acyl-carrier protein] + H+ + NADPH <=> (R)-3-Hydroxytetradecanoyl-[acyl-carrier protein] + NADP+  (cytosol)
   Genes: SA21201_RS03785

115. 3-hydroxyacyl-[acyl-carrier-protein] dehydratase (n-C14:0), EC 4.2.1.59
   (R)-3-Hydroxytetradecanoyl-[acyl-carrier protein] => H2O + trans-Tetradec-2-enoyl-[acyl-carrier protein]  (cytosol)

116. enoyl-[acyl-carrier-protein] reductase (NADH) (n-C14:0), EC 1.3.1.9
   H+ + NADH + trans-Tetradec-2-enoyl-[acyl-carrier protein] => Myristoyl-ACP (n-C14:0ACP) + NAD+  (cytosol)
   Genes: SA21201_RS08590

117. 3-oxoacyl-[acyl-carrier-protein] synthase (n-C16:0), EC 2.3.1.41
   H+ + Malonyl-[acyl-carrier protein] + Myristoyl-ACP (n-C14:0ACP) => 3-Oxohexadecanoyl-[acyl-carrier protein] + acyl carrier protein + CO2  (cytosol)
   Genes: SA21201_RS08725 and SA21201_RS08720

118. 3-oxoacyl-[acyl-carrier-protein] reductase (n-C16:0), EC 1.1.1.100
   3-Oxohexadecanoyl-[acyl-carrier protein] + H+ + NADPH <=> R-3-hydroxypalmitoyl-[acyl-carrier protein] + NADP+  (cytosol)
   Genes: SA21201_RS03785

119. 3-hydroxyacyl-[acyl-carrier-protein] dehydratase (n-C16:0), EC 4.2.1.59
   R-3-hydroxypalmitoyl-[acyl-carrier protein] => H2O + trans-Hexadec-2-enoyl-[acyl-carrier protein]  (cytosol)

120. enoyl-[acyl-carrier-protein] reductase (NADH) (n-C16:0), EC 1.3.1.9
   H+ + NADH + trans-Hexadec-2-enoyl-[acyl-carrier protein] => NAD+ + Palmitoyl-ACP (n-C16:0ACP)  (cytosol)
   Genes: SA21201_RS08590

121. 3-oxoacyl-[acyl-carrier-protein] synthase (n-C18:0), EC 2.3.1.41
   H+ + Malonyl-[acyl-carrier protein] + Palmitoyl-ACP (n-C16:0ACP) => 3-Oxooctadecanoyl-[acyl-carrier protein] + acyl carrier protein + CO2  (cytosol)
   Genes: SA21201_RS08720 and SA21201_RS08725

122. 3-oxoacyl-[acyl-carrier-protein] reductase (n-C18:0), EC 1.1.1.100
   3-Oxooctadecanoyl-[acyl-carrier protein] + H+ + NADPH <=> (R)-3-Hydroxyoctadecanoyl-[acyl-carrier protein] + NADP+  (cytosol)
   Genes: SA21201_RS03785

123. 3-hydroxyacyl-[acyl-carrier-protein] dehydratase (n-C18:0), EC 4.2.1.59
   (R)-3-Hydroxyoctadecanoyl-[acyl-carrier protein] => H2O + trans-octadec-2-enoyl-[acyl-carrier protein]  (cytosol)

124. enoyl-[acyl-carrier-protein] reductase (NADH) (n-C18:0), EC 1.3.1.9
   H+ + NADH + trans-octadec-2-enoyl-[acyl-carrier protein] => NAD+ + Octadecanoyl-ACP (n-C18:0ACP)  (cytosol)
   Genes: SA21201_RS08590

Genes: SA21201_RS03785, SA21201_RS08725, SA21201_RS08720, SA21201_RS12960, SA21201_RS09525, SA21201_RS08590, SA21201_RS12675, SA21201_RS12665, SA21201_RS17115, SA21201_RS12945, SA21201_RS05420